Leptolyngbya_sp.O-77 (paromita98/RECONSTRUCTION-OF-GENOME-SCALE-METABOLIC-MODEL): uracil degradation I (reductive)
Organism: an organism or community that the file does not name
8 reactions and 2 genes.

1. 5,6-Dihydrouracil amidohydrolase (rxn01626_c0), EC 3.5.2.2
   H2O + Hydrouracil => H+ + 3-Ureidopropanoate  (cytosol)
   Genes: NZ_AP017367_1_5195786_5197111
   KEGG R02269; MetaNetX MNXR97432

2. N-Carbamoyl-beta-alanine amidohydrolase (rxn00654_c0), EC 3.5.1.6
   H2O + 2 H+ + 3-Ureidopropanoate => CO2 + NH3 + beta-Alanine  (cytosol)
   Genes: NZ_AP017367_1_1977364_1978146
   KEGG R00905; MetaNetX MNXR96347

3. 5,6-Dihydrothymine amidohydrolase (rxn02190_c0), EC 3.5.2.2
   H2O + Dihydrothymine <=> H+ + 3-Ureidoisobutyrate  (cytosol)
   Genes: NZ_AP017367_1_5195786_5197111

4. 3-Ureidoisobutyrate amidohydrolase (rxn03188_c0), EC 3.5.1.6
   H2O + 2 H+ + 3-Ureidoisobutyrate => CO2 + NH3 + 3-Aminoisobutanoate  (cytosol)
   Genes: NZ_AP017367_1_1977364_1978146

5. 3-Ureidoisobutyrate amidohydrolase (rxn15489_c0), EC 3.5.1.6
   H2O + 2 H+ + 3-Ureidoisobutyrate => CO2 + NH3 + D-3-Amino-isobutanoate  (cytosol)
   Genes: NZ_AP017367_1_1977364_1978146

6. 3-Ureidoisobutyrate amidohydrolase (rxn15490_c0), EC 3.5.1.6
   H2O + 2 H+ + 3-Ureidoisobutyrate => CO2 + NH3 + L-3-Amino-isobutyrate  (cytosol)
   Genes: NZ_AP017367_1_1977364_1978146

7. 5,6-dihydro-5-fluorouracil amidohydrolase (rxn11755_c0), EC 3.5.2.2
   H2O + 5-Fluorodihydrouracil <=> H+ + 2-Fluoro-3-ureidopropionic acid  (cytosol)
   Genes: NZ_AP017367_1_5195786_5197111
   KEGG R08227; MetaNetX MNXR95055

8. alpha-fluoro-beta-ureidopropionic acid amidohydrolase (rxn11756_c0), EC 3.5.1.6
   H2O + 2 H+ + 2-Fluoro-3-ureidopropionic acid => CO2 + NH3 + alpha-Fluoro-beta-alanine  (cytosol)
   Genes: NZ_AP017367_1_1977364_1978146
   KEGG R08228; MetaNetX MNXR95504